One subsystem of Klebsiella_oxytoca_Metacyc (JunGeng/Microbiota-D3), a genome-scale metabolic model of Klebsiella oxytoca: 8 reactions and 15 genes.

- 2-phospho-D-glycerate <-> 3-phospho-D-glycerate in the system. 2,3-bisphosphoglycerate-independent phosphoglycerate mutase;2,3-bisphosphoglycerate-dependent phosphoglycerate mutase;cofactor-independent phosphoglycerate mutase (EC 5.4.2.12), encoded by WP_014227235.1.
- 2-phospho-D-glycerate <-> phosphoenolpyruvate + H2O in the system. enolase;phosphoglycerate enolase;phosphopyruvate hydratase (EC 4.2.1.11), encoded by WP_004124327.1 or WP_047722638.1.
- ADP + phosphoenolpyruvate + H+ -> ATP + pyruvate in the system. pyruvate kinase (EC 2.7.1.40), encoded by WP_004119183.1 or WP_047723544.1.
- D-erythrose 4-phosphate + D-xylulose 5-phosphate <-> beta-D-fructofuranose 6-phosphate + D-glyceraldehyde 3-phosphate in the system. transketolase;D-fructose 6-phosphate:D-glyceraldehyde-3-phosphate glycolaldehydetransferase (EC 2.2.1.1), encoded by WP_004848651.1 or WP_004854129.1 or WP_014228507.1 or WP_014230259.1 or WP_032750864.1 or WP_047724196.1.
- Sedoheptulose7-phosphate + D-glyceraldehyde 3-phosphate <-> D-erythrose 4-phosphate + beta-D-fructofuranose 6-phosphate in the system. transaldolase (EC 2.2.1.2), encoded by WP_004098458.1.
- Sedoheptulose7-phosphate + D-glyceraldehyde 3-phosphate <-> ribose-5-phosphate + D-xylulose 5-phosphate in the system. transketolase;sedoheptulose-7-phosphate:D-glyceraldehyde-3-phosphate glycoaldehyde transferase (EC 2.2.1.1), encoded by WP_004848651.1 or WP_004854129.1 or WP_014228507.1 or WP_014230259.1 or WP_032750864.1 or WP_047724196.1.
- ribose-5-phosphate <-> D-ribulose 5-phosphate in the system. ribose-5-phosphate isomerase;ribose-5-phosphate isomerase A;ribose 5-phosphate isomerase (EC 5.3.1.6), encoded by WP_004125006.1 or WP_032747528.1.
- D-ribulose 5-phosphate <-> D-xylulose 5-phosphate in the system. ribulose-phosphate 3-epimerase;ribulose phosphate 3-epimerase;pentose-5-phosphate 3-epimerase (EC 5.1.3.1), encoded by WP_004126039.1.

Subsystem: Rubisco shunt